iRM588 (opencobra/m_model_collection): genome-scale metabolic model of Geobacter sulfurreducens PCA
File iRM588.xml in the GitHub repository opencobra/m_model_collection.

The model has 608 reactions, 541 metabolites and 588 genes. Metabolites by compartment: cytoplasm 500, extracellular 41.
The model file names no subsystems; reactions are grouped by the subsystem or pathway that their identifiers have in BiGG, VMH, KEGG or MetaCyc, so a group may be only a fragment of its pathway.

Subsystems (reactions, genes):
- Reactions with no subsystem: 115, 111
- Cofactor and Prosthetic Group Biosynthesis: 63, 51
- Exchange and demand reactions: 54, 0
- Transport: 46, 141
- Exchange/demand reaction: 31, 0
- Nucleotide Salvage Pathway: 27, 14
- Cell Envelope Biosynthesis: 22, 20
- Arginine and proline metabolism: 18, 19
- Glycolysis / Gluconeogenesis: 17, 25
- Valine, leucine, and isoleucine metabolism: 16, 12
- Purine and Pyrimidine Biosynthesis: 14, 14
- Threonine and Lysine Metabolism: 13, 10
- Alternate Carbon Metabolism: 12, 16
- Tyrosine, Tryptophan, and Phenylalanine Metabolism: 12, 18
- Histidine metabolism: 10, 13
- Cysteine Metabolism: 7, 7
- Citric Acid Cycle: 6, 9
- Alanine and Aspartate Metabolism: 6, 6
- Fatty acid synthesis: 6, 12
- Porphyrin and chlorophyll metabolism: 6, 6
- Methionine Metabolism: 5, 7
- Transport, extracellular: 5, 10
- Folate Metabolism: 5, 5
- Vitamins and Cofactor Biosynthesis: 5, 4
- Amino Acid Metabolism: 4, 4
- Glycine and Serine Metabolism: 4, 3
- Pentose phosphate pathway: 4, 5
- Pyruvate metabolism: 3, 4
- Purine synthesis: 3, 4
- Terpenoid backbone biosynthesis: 3, 1
- Glutamate metabolism: 3, 4
- Central Metabolism: 3, 9
- Lipopolysaccharide Biosynthesis / Recycling: 3, 3
- Anaplerotic Reactions: 3, 3
- Nucleotide Metabolism: 2, 2
- Cell Wall/Membrane/Envelope Metabolism: 2, 3
- Peptidoglycan biosynthesis: 2, 2
- Oxidative Phosphorylation: 2, 2
- Riboflavin metabolism: 2, 2
- TCA cycle: 2, 4
- Glycerophospholipid metabolism: 2, 2
- Galactose metabolism: 2, 2
- Transport, Vacuolar: 2, 1
- Fructose and mannose metabolism: 2, 4
- Polyprenyl Metabolism: 2, 1
- Valine, leucine and isoleucine degradation: 2, 0
- Nucleotide interconversion: 2, 1
- Membrane Lipid Metabolism: 1, 4
- Murein Biosynthesis: 1, 1
- Methionine and cysteine metabolism: 1, 1
- Thiamine metabolism: 1, 2
- Biomass and maintenance functions: 1, 0
- Respiration: 1, 9
- Methane metabolism: 1, 5
- Metal Respiration: 1, 0
- Cholesterol metabolism: 1, 1
- Carbohydrates and related molecules: 1, 1
- Glycine, serine and threonine metabolism: 1, 4
- One carbon pool by folate: 1, 1
- tRNA charging: 1, 1
- Glycine, serine, alanine, and threonine metabolism: 1, 1
- Butanoate metabolism: 1, 2
- Teichoic acid biosynthesis: 1, 1
- Amino acids and related molecules: 1, 2
- Ubiquinone and other terpenoid-quinone biosynthesis: 1, 0
- Methylglyoxal Metabolism: 1, 1
- Nitrogen metabolism: 1, 2
- Flavonoid, isoflavonoid, and polyphenol metabolism: 1, 3
- Cofactor biosynthesis: Vitamin B12: 1, 1
- CoA Catabolism: 1, 2
- Phenylalanine, tyrosine and tryptophan biosynthesis: 1, 1
- Tetrahydrobiopterin: 1, 1
- COA SYNTHESIS: 1, 1
- Aromatic Compounds Degradation, Nicotinic acid pathway: 1, 1
- Aminosugar metabolism: 1, 2